Pathway: Microbial metabolism in diverse environments - Pleuronectes platessa (European plaice) (part 1 of 2)
KEGG pathway pplt01120
Organism: Pleuronectes platessa (European plaice) (Eukaryotes > Animals > Fishes > other Teleostei)
Genes are placed on KEGG's reference pathway by orthology. The organism may not use every step.
Class: Pathway map

[Pentose phosphate pathway (Pentose phosphate cycle) (module M00004, complete in this genome)]
Step 1: beta-D-Glucose 6-phosphate <=> D-Glucono-1,5-lactone 6-phosphate. beta-D-Glucose 6-phosphate + NADP+ <=> D-Glucono-1,5-lactone 6-phosphate + NADPH + H+ (R02736, EC 1.1.1.363, 1.1.1.49). Catalysed by glucose-6-phosphate 1-dehydrogenase: 128442212, 128442934. Alternatively: beta-D-Glucose 6-phosphate + NAD+ <=> D-Glucono-1,5-lactone 6-phosphate + NADH + H+ (R10907, EC 1.1.1.363). Catalysed by glucose-6-phosphate 1-dehydrogenase: 128442212, 128442934.
Step 2: D-Glucono-1,5-lactone 6-phosphate <=> 6-Phospho-D-gluconate. D-Glucono-1,5-lactone 6-phosphate + H2O <=> 6-Phospho-D-gluconate (R02035, EC 3.1.1.31). Catalysed by 6-phosphogluconolactonase: pgls (128458416).
Step 3: 6-Phospho-D-gluconate <=> D-Ribulose 5-phosphate. 6-Phospho-D-gluconate + NADP+ <=> D-Ribulose 5-phosphate + CO2 + NADPH + H+ (R01528, EC 1.1.1.44). Catalysed by 6-phosphogluconate dehydrogenase: pgd (128442544). Alternatively: 6-Phospho-D-gluconate + NAD+ <=> D-Ribulose 5-phosphate + CO2 + NADH + H+ (R10221, EC 1.1.1.343). Catalysed by 6-phosphogluconate dehydrogenase: pgd.
Step 4: D-Ribulose 5-phosphate <=> D-Xylulose 5-phosphate (R01529, EC 5.1.3.1). Catalysed by ribulose-phosphate 3-epimerase: rpe (128455581).
Step 5: From the product of step 3: D-Ribulose 5-phosphate <=> D-Ribose 5-phosphate. D-Ribose 5-phosphate <=> D-Ribulose 5-phosphate (R01056, EC 5.3.1.6). Catalysed by ribose 5-phosphate isomerase A: rpia (128450335).
Step 6: D-Ribose 5-phosphate + D-Xylulose 5-phosphate <=> Sedoheptulose 7-phosphate + D-Glyceraldehyde 3-phosphate. Sedoheptulose 7-phosphate + D-Glyceraldehyde 3-phosphate <=> D-Ribose 5-phosphate + D-Xylulose 5-phosphate (R01641, EC 2.2.1.1). Catalysed by transketolase: 128442692, tktb (128443140), 128461478.
Step 7: Sedoheptulose 7-phosphate + D-Glyceraldehyde 3-phosphate <=> D-Erythrose 4-phosphate + D-Fructose 6-phosphate (R08575, EC 2.2.1.2). Catalysed by transaldolase: taldo1 (128437410).
Step 8: D-Erythrose 4-phosphate + D-Xylulose 5-phosphate <=> D-Fructose 6-phosphate + D-Glyceraldehyde 3-phosphate. D-Fructose 6-phosphate + D-Glyceraldehyde 3-phosphate <=> D-Erythrose 4-phosphate + D-Xylulose 5-phosphate (R01067, EC 2.2.1.1). Catalysed by transketolase: 128442692, tktb, 128461478.
Step 9: D-Fructose 6-phosphate <=> alpha-D-Glucose 6-phosphate. alpha-D-Glucose 6-phosphate <=> D-Fructose 6-phosphate (R13199, EC 5.3.1.9). Catalysed by glucose-6-phosphate isomerase: gpib (128441361), gpia (128444898).
Step 10: alpha-D-Glucose 6-phosphate <=> beta-D-Glucose 6-phosphate (R02739, EC 5.3.1.9). Catalysed by glucose-6-phosphate isomerase: gpib, gpia.

[Reductive pentose phosphate cycle (Calvin cycle) (module M00165, partly present)]
Step 1: CO2 + D-Ribulose 1,5-bisphosphate <=> 3-Phospho-D-glycerate. Reaction R00024. No gene is listed for this step.
Step 2: 3-Phospho-D-glycerate <=> 3-Phospho-D-glyceroyl phosphate. ATP + 3-Phospho-D-glycerate <=> ADP + 3-Phospho-D-glyceroyl phosphate (R01512, EC 2.7.2.3). Catalysed by phosphoglycerate kinase: pgk1 (128457237).
Step 3: 3-Phospho-D-glyceroyl phosphate <=> D-Glyceraldehyde 3-phosphate. D-Glyceraldehyde 3-phosphate + Orthophosphate + NAD+ <=> 3-Phospho-D-glyceroyl phosphate + NADH + H+ (R01061, EC 1.2.1.12). Catalysed by glyceraldehyde 3-phosphate dehydrogenase (phosphorylating): gapdh (128449841), 128462035.
Step 4: D-Glyceraldehyde 3-phosphate <=> Glycerone phosphate (R01015, EC 5.3.1.1). Catalysed by triosephosphate isomerase (TIM): tpi1b (128449835), 128462037.
Step 5: D-Glyceraldehyde 3-phosphate + Glycerone phosphate <=> D-Fructose 1,6-bisphosphate. D-Fructose 1,6-bisphosphate <=> Glycerone phosphate + D-Glyceraldehyde 3-phosphate (R01068, EC 4.1.2.13). Catalysed by fructose-bisphosphate aldolase, class I: 128426781, aldoca (128440192), aldob (128445912), aldocb (128456989).
Step 6: D-Fructose 1,6-bisphosphate <=> D-Fructose 6-phosphate. D-Fructose 1,6-bisphosphate + H2O <=> D-Fructose 6-phosphate + Orthophosphate (R00762, EC 3.1.3.11). Catalysed by fructose-1,6-bisphosphatase I: fbp1a (128438721), fbp2 (128438722), 128462338.
Step 7: D-Fructose 6-phosphate + D-Glyceraldehyde 3-phosphate <=> D-Erythrose 4-phosphate + D-Xylulose 5-phosphate. Reaction R01067 (128442692, tktb, 128461478), as in step 8 of module M00004.
Step 8: D-Erythrose 4-phosphate + Glycerone phosphate <=> Sedoheptulose 1,7-bisphosphate. Sedoheptulose 1,7-bisphosphate <=> Glycerone phosphate + D-Erythrose 4-phosphate (R01829, EC 4.1.2.13). Catalysed by fructose-bisphosphate aldolase, class I: 128426781, aldoca, aldob, aldocb.
Step 9: From the product of step 7: D-Erythrose 4-phosphate + D-Fructose 6-phosphate <=> Sedoheptulose 7-phosphate + D-Glyceraldehyde 3-phosphate. Reaction R08575 (taldo1), as in step 7 of module M00004.
Step 10: From the product of step 8: Sedoheptulose 1,7-bisphosphate <=> Sedoheptulose 7-phosphate. Reaction R01845. No gene is listed for this step.
Step 11: Sedoheptulose 7-phosphate + D-Glyceraldehyde 3-phosphate <=> D-Ribose 5-phosphate + D-Xylulose 5-phosphate. Reaction R01641 (128442692, tktb, 128461478), as in step 6 of module M00004.
Step 12: D-Ribose 5-phosphate <=> D-Ribulose 5-phosphate. Reaction R01056 (rpia), as in step 5 of module M00004.
Step 13: From the product of step 11: D-Xylulose 5-phosphate <=> D-Ribulose 5-phosphate. Reaction R01529 (rpe), as in step 4 of module M00004.
Step 14: D-Ribulose 5-phosphate <=> D-Ribulose 1,5-bisphosphate. Reaction R01523. No gene is listed for this step.

[Further reactions]
* Acetyl-CoA <=> Malonyl-CoA. ATP + Acetyl-CoA + HCO3- <=> ADP + Orthophosphate + Malonyl-CoA (R00742, EC 6.4.1.2). Catalysed by acetyl-CoA carboxylase / biotin carboxylase 2: acacb (128437942); acetyl-CoA carboxylase / biotin carboxylase 1: acaca (128456669).
* 3-Hydroxypropionyl-CoA <=> Propenoyl-CoA. 3-Hydroxypropionyl-CoA <=> Propenoyl-CoA + H2O (R03045, EC 4.2.1.17). Catalysed by enoyl-CoA hydratase: echs1 (128453208); enoyl-CoA hydratase / 3-hydroxyacyl-CoA dehydrogenase / 3,2-trans-enoyl-CoA isomerase: ehhadh (128456002); enoyl-CoA hydratase / long-chain 3-hydroxyacyl-CoA dehydrogenase: hadhab (128450671).
* Propanoyl-CoA <=> (S)-Methylmalonyl-CoA. ATP + Propanoyl-CoA + HCO3- <=> ADP + Orthophosphate + (S)-Methylmalonyl-CoA (R01859, EC 6.4.1.3). Catalysed by propionyl-CoA carboxylase alpha subunit: pcca (128453333); propionyl-CoA carboxylase beta subunit: pccb (128450644).
* (S)-Methylmalonyl-CoA <=> (R)-Methylmalonyl-CoA. (R)-Methylmalonyl-CoA <=> (S)-Methylmalonyl-CoA (R02765, EC 5.1.99.1). Catalysed by methylmalonyl-CoA/ethylmalonyl-CoA epimerase: mcee (128442116).
* (R)-Methylmalonyl-CoA <=> Succinyl-CoA (R00833, EC 5.4.99.2). Catalysed by methylmalonyl-CoA mutase: mmut (128460012).
* Succinate <=> Fumarate. Quinone + Succinate <=> Hydroquinone + Fumarate (R02164, EC 1.3.5.1). Catalysed by succinate dehydrogenase (ubiquinone) flavoprotein subunit: sdha (128449113); succinate dehydrogenase (ubiquinone) iron-sulfur subunit: 128442104, sdhb (128451677); succinate dehydrogenase (ubiquinone) membrane anchor subunit: sdhdb (128439604).
* Fumarate <=> (S)-Malate. (S)-Malate <=> Fumarate + H2O (R01082, EC 4.2.1.2). Catalysed by fumarate hydratase, class II: fh (128447872).
* Crotonoyl-CoA <=> (S)-3-Hydroxybutanoyl-CoA. (S)-3-Hydroxybutanoyl-CoA <=> Crotonoyl-CoA + H2O (R03026, EC 4.2.1.17). Catalysed by enoyl-CoA hydratase: echs1; enoyl-CoA hydratase / 3-hydroxyacyl-CoA dehydrogenase / 3,2-trans-enoyl-CoA isomerase: ehhadh; enoyl-CoA hydratase / long-chain 3-hydroxyacyl-CoA dehydrogenase: hadhab.
* (S)-3-Hydroxybutanoyl-CoA <=> Acetoacetyl-CoA. (S)-3-Hydroxybutanoyl-CoA + NAD+ <=> Acetoacetyl-CoA + NADH + H+ (R01975, EC 1.1.1.35). Catalysed by 3-hydroxyacyl-CoA dehydrogenase: hadh (128437277); enoyl-CoA hydratase / 3-hydroxyacyl-CoA dehydrogenase / 3,2-trans-enoyl-CoA isomerase: ehhadh.
* Acetoacetyl-CoA <=> Acetyl-CoA. 2 Acetyl-CoA <=> CoA + Acetoacetyl-CoA (R00238, EC 2.3.1.9). Catalysed by acetyl-CoA C-acetyltransferase: acat1 (128457527), acat2 (128460239).
* Pyruvate <=> Oxaloacetate. ATP + Pyruvate + HCO3- <=> ADP + Orthophosphate + Oxaloacetate (R00344, EC 6.4.1.1). Catalysed by pyruvate carboxylase: pcxb (128430500).
* Oxaloacetate <=> (S)-Malate. (S)-Malate + NAD+ <=> Oxaloacetate + NADH + H+ (R00342, EC 1.1.1.37). Catalysed by malate dehydrogenase: 128430138, 128453522; malate dehydrogenase: mdh2 (128449030).
* 2-Oxoglutarate <=> Isocitrate. Isocitrate + NADP+ <=> 2-Oxoglutarate + CO2 + NADPH + H+ (R00267, EC 1.1.1.42). Catalysed by isocitrate dehydrogenase: idh2 (128444462), 128445681, idh1 (128456266).
* Isocitrate <=> cis-Aconitate. Isocitrate <=> cis-Aconitate + H2O (R01900, EC 4.2.1.3). Catalysed by aconitate hydratase: aco2 (128426746), aco1 (128430263), 128458714.
* cis-Aconitate <=> Citrate. Citrate <=> cis-Aconitate + H2O (R01325, EC 4.2.1.3). Catalysed by aconitate hydratase: aco2, aco1, 128458714.
* Citrate <=> Acetyl-CoA. ATP + Citrate + CoA <=> ADP + Orthophosphate + Acetyl-CoA + Oxaloacetate (R00352, EC 2.3.3.8). Catalysed by ATP citrate (pro-S)-lyase: aclyb (128426567), aclya (128458510).
* (2S)-Ethylmalonyl-CoA <=> (2R)-Ethylmalonyl-CoA (R09979, EC 5.1.99.1). Catalysed by methylmalonyl-CoA/ethylmalonyl-CoA epimerase: mcee.
* Oxaloacetate + Acetyl-CoA <=> Citrate. Citrate + CoA <=> Acetyl-CoA + H2O + Oxaloacetate (R00351, EC 2.3.3.1). Catalysed by citrate synthase: cs (128442355).
* Isocitrate <=> Oxalosuccinate. Isocitrate + NADP+ <=> Oxalosuccinate + NADPH + H+ (R01899, EC 1.1.1.42). Catalysed by isocitrate dehydrogenase: idh2, 128445681, idh1.
* Oxalosuccinate <=> 2-Oxoglutarate. Oxalosuccinate <=> 2-Oxoglutarate + CO2 (R00268, EC 1.1.1.42). Catalysed by isocitrate dehydrogenase: idh2, 128445681, idh1.
* 2-Oxoglutarate <=> L-Glutamate. L-Glutamate + NADP+ + H2O <=> 2-Oxoglutarate + Ammonia + NADPH + H+ (R00248, EC 1.4.1.3). Catalysed by glutamate dehydrogenase (NAD(P)+): glud1b (128426400), 128453015.
* Glutaryl-CoA <=> Crotonoyl-CoA. Glutaryl-CoA + Electron-transferring flavoprotein <=> Crotonoyl-CoA + Reduced electron-transferring flavoprotein + CO2 (R02488, EC 1.3.8.6). Catalysed by glutaryl-CoA dehydrogenase: gcdha (128436601), 128458821.
* L-2-Aminoadipate <=> 2-Oxoadipate. L-2-Aminoadipate + 2-Oxoglutarate <=> 2-Oxoadipate + L-Glutamate (R01939, EC 2.6.1.39). Catalysed by kynurenine/2-aminoadipate aminotransferase: aadat (128430406).
* Glycine <=> L-Serine. 5,10-Methylenetetrahydrofolate + Glycine + H2O <=> Tetrahydrofolate + L-Serine (R00945, EC 2.1.2.1). Catalysed by glycine hydroxymethyltransferase: 128442509, shmt2 (128453076), shmt1 (128458435).
* L-Serine <=> Hydroxypyruvate. L-Serine + Glyoxylate <=> Hydroxypyruvate + Glycine (R00588, EC 2.6.1.45). Catalysed by alanine-glyoxylate transaminase / serine-glyoxylate transaminase / serine-pyruvate transaminase: agxta (128447988), agxtb (128454116).
* Hydroxypyruvate <=> D-Glycerate. D-Glycerate + NAD+ <=> Hydroxypyruvate + NADH + H+ (R01388, EC 1.1.1.81). Catalysed by glyoxylate/hydroxypyruvate reductase: grhprb (128436786), grhpra (128445445).
* D-Glycerate <=> 2-Phospho-D-glycerate. D-Glycerate + ATP <=> 2-Phospho-D-glycerate + ADP (R08572, EC 2.7.1.165). Catalysed by glycerate 2-kinase: glyctk (128451009).
* 2-Phospho-D-glycerate <=> Phosphoenolpyruvate. 2-Phospho-D-glycerate <=> Phosphoenolpyruvate + H2O (R00658, EC 4.2.1.11). Catalysed by enolase 1/2/3: eno1a (128441898), 128449548, eno1b (128451068), 128462034.
* 5-Carboxy-2-pentenoyl-CoA <=> (3S)-3-Hydroxyadipyl-CoA. 5-Carboxy-2-pentenoyl-CoA + H2O <=> (3S)-3-Hydroxyadipyl-CoA (R06942, EC 4.2.1.17). Catalysed by enoyl-CoA hydratase: echs1; enoyl-CoA hydratase / 3-hydroxyacyl-CoA dehydrogenase / 3,2-trans-enoyl-CoA isomerase: ehhadh; enoyl-CoA hydratase / long-chain 3-hydroxyacyl-CoA dehydrogenase: hadhab.
* (3S)-3-Hydroxyadipyl-CoA <=> 3-Oxoadipyl-CoA. (3S)-3-Hydroxyadipyl-CoA + NAD+ <=> 3-Oxoadipyl-CoA + NADH + H+ (R06941, EC 1.1.1.35). Catalysed by 3-hydroxyacyl-CoA dehydrogenase: hadh; enoyl-CoA hydratase / 3-hydroxyacyl-CoA dehydrogenase / 3,2-trans-enoyl-CoA isomerase: ehhadh.
* Oxaloacetate <=> L-Aspartate. L-Aspartate + 2-Oxoglutarate <=> Oxaloacetate + L-Glutamate (R00355, EC 2.6.1.1). Catalysed by aspartate aminotransferase, cytoplasmic: 128436946, got1l1 (128437982), got1 (128453544); aspartate aminotransferase, mitochondrial: got2b (128438954).
* Pyruvate <=> L-Alanine. L-Alanine + 2-Oxoglutarate <=> Pyruvate + L-Glutamate (R00258, EC 2.6.1.2). Catalysed by alanine transaminase: si:ch211-217a12.1 (128425475), 128454086, gpt (128455281).
* Acetate <=> Acetyl-CoA. ATP + Acetate + CoA <=> AMP + Diphosphate + Acetyl-CoA (R00235, EC 6.2.1.1). Catalysed by acetyl-CoA synthetase: acss2 (128442039), acss2l (128454256), acss1 (128460200).
* Formate + Tetrahydrofolate <=> 10-Formyltetrahydrofolate. Tetrahydrofolate + Formate + ATP <=> ADP + Orthophosphate + 10-Formyltetrahydrofolate (R00943, EC 6.3.4.3). Catalysed by methylenetetrahydrofolate dehydrogenase (NADP+) / methenyltetrahydrofolate cyclohydrolase / formyltetrahydrofolate synthetase: mthfd1b (128450648).
* 10-Formyltetrahydrofolate <=> 5,10-Methenyltetrahydrofolate. 5,10-Methenyltetrahydrofolate + H2O <=> 10-Formyltetrahydrofolate + H+ (R01655, EC 3.5.4.9). Catalysed by methylenetetrahydrofolate dehydrogenase (NADP+) / methenyltetrahydrofolate cyclohydrolase / formyltetrahydrofolate synthetase: mthfd1b.
* 5,10-Methenyltetrahydrofolate <=> 5,10-Methylenetetrahydrofolate. 5,10-Methylenetetrahydrofolate + NADP+ <=> 5,10-Methenyltetrahydrofolate + NADPH (R01220, EC 1.5.1.5). Catalysed by methylenetetrahydrofolate dehydrogenase (NADP+) / methenyltetrahydrofolate cyclohydrolase / formyltetrahydrofolate synthetase: mthfd1b.
* (2R)-3-Sulfolactate <=> 3-Sulfopyruvate. (2R)-3-Sulfolactate + NAD+ <=> 3-Sulfopyruvate + NADH + H+ (R07136, EC 1.1.1.37). Catalysed by malate dehydrogenase: 128430138, 128453522; malate dehydrogenase: mdh2.
* 3-Oxopropanoate <=> Acetyl-CoA. 3-Oxopropanoate + CoA + NAD+ <=> Acetyl-CoA + CO2 + NADH + H+ (R00705, EC 1.2.1.18, 1.2.1.27). Catalysed by malonate-semialdehyde dehydrogenase (acetylating) / methylmalonate-semialdehyde dehydrogenase: aldh6a1 (128451169), 128460385.
* 3-Oxopropanoate <=> Acetyl-CoA. 3-Oxopropanoate + CoA + NADP+ <=> Acetyl-CoA + CO2 + NADPH + H+ (R00706, EC 1.2.1.18). Catalysed by malonate-semialdehyde dehydrogenase (acetylating) / methylmalonate-semialdehyde dehydrogenase: aldh6a1, 128460385.
* Glycerone <=> Glycerone phosphate. ATP + Glycerone <=> ADP + Glycerone phosphate (R01011, EC 2.7.1.29). Catalysed by triose/dihydroxyacetone kinase / FAD-AMP lyase (cyclizing): tkfc (128429768).
* D-Fructose 6-phosphate <=> D-Fructose 1,6-bisphosphate. ATP + D-Fructose 6-phosphate <=> ADP + D-Fructose 1,6-bisphosphate (R00756, EC 2.7.1.11). Catalysed by 6-phosphofructokinase 1: pfkpa (128425565), 128442520, 128454808, pfkla (128455695), pfkmb (128457017).
* (S)-Malate <=> Pyruvate + CO2. (S)-Malate + NADP+ <=> Pyruvate + CO2 + NADPH + H+ (R00216, EC 1.1.1.40). Catalysed by malate dehydrogenase (oxaloacetate-decarboxylating)(NADP+): me1 (128450019), 128455677, 128455682.
* Sulfate <=> Adenylyl sulfate. ATP + Sulfate <=> Diphosphate + Adenylyl sulfate (R00529, EC 2.7.7.4). Catalysed by 3'-phosphoadenosine 5'-phosphosulfate synthase: papss1 (128436785), 128453621.
* Adenylyl sulfate <=> 3'-Phosphoadenylyl sulfate. ATP + Adenylyl sulfate <=> ADP + 3'-Phosphoadenylyl sulfate (R00509, EC 2.7.1.25). Catalysed by 3'-phosphoadenosine 5'-phosphosulfate synthase: papss1, 128453621.
* Acetaldehyde <=> Acetate. Acetaldehyde + NAD+ + H2O <=> Acetate + NADH + H+ (R00710, EC 1.2.1.3). Catalysed by aldehyde dehydrogenase (NAD+): 128440394, 128440395, 128448987, aldh3a2b (128457190), aldh16a1 (128458999); aldehyde dehydrogenase family 9 member A1: aldh9a1a.1 (128448458), aldh9a1b (128454089); aldehyde dehydrogenase family 7 member A1: aldh7a1 (128447788).
* Acetaldehyde <=> Acetate. Acetaldehyde + NADP+ + H2O <=> Acetate + NADPH + H+ (R00711, EC 1.2.1.5). Catalysed by aldehyde dehydrogenase (NAD(P)+): aldh3b4 (128438267), aldh3b1 (128458649).
* Glycolate <=> Glyoxylate. Glycolate + NADP+ <=> Glyoxylate + NADPH + H+ (R00465, EC 1.1.1.79). Catalysed by glyoxylate/hydroxypyruvate reductase: grhprb, grhpra.
* Glycolate <=> Glyoxylate. Glycolate + Oxygen <=> Glyoxylate + Hydrogen peroxide (R00475, EC 1.1.3.15). Catalysed by (S)-2-hydroxy-acid oxidase: hao2 (128455961), hao1 (128458983).
* Succinate <=> Succinyl-CoA. ITP + Succinate + CoA <=> IDP + Orthophosphate + Succinyl-CoA (R00727, EC 6.2.1.4). Catalysed by succinyl-CoA synthetase alpha subunit: suclg1 (128435516); succinyl-CoA synthetase beta subunit: sucla2 (128455860), suclg2 (128458019).
* Fumarate + Acetoacetate <=> 4-Fumarylacetoacetate. Acetoacetate + Fumarate <=> 4-Fumarylacetoacetate + H2O (R01364, EC 3.7.1.2). Catalysed by fumarylacetoacetase: fah (128439740).
* Pyruvate <=> Phosphoenolpyruvate. ATP + Pyruvate <=> ADP + Phosphoenolpyruvate (R00200, EC 2.7.1.40). Catalysed by pyruvate kinase: pkmb (128444566), pklr (128449984), pkma (128454488).
* Pyruvate <=> Acetyl-CoA. Pyruvate + CoA + NAD+ <=> Acetyl-CoA + CO2 + NADH + H+ (R00209, EC 1.2.1.104). Catalysed by pyruvate dehydrogenase E1 component subunit alpha: pdha1b (128426097), pdha1a (128457106); pyruvate dehydrogenase E1 component subunit beta: pdhb (128447532); dihydrolipoyl dehydrogenase: dldh (128444538); pyruvate dehydrogenase E2 component (dihydrolipoyllysine-residue acetyltransferase): dlat (128457307).
* Succinate semialdehyde <=> Succinate. Succinate semialdehyde + NAD+ + H2O <=> Succinate + NADH + H+ (R00713, EC 1.2.1.24). Catalysed by succinate-semialdehyde dehydrogenase: aldh5a1 (128449035), 128449036.
* Oxaloacetate <=> Phosphoenolpyruvate. GTP + Oxaloacetate <=> GDP + Phosphoenolpyruvate + CO2 (R00431, EC 4.1.1.32). Catalysed by phosphoenolpyruvate carboxykinase (GTP): pck1 (128424869), pck2 (128425803).
* Oxaloacetate <=> Phosphoenolpyruvate. ITP + Oxaloacetate <=> IDP + Phosphoenolpyruvate + CO2 (R00726, EC 4.1.1.32). Catalysed by phosphoenolpyruvate carboxykinase (GTP): pck1, pck2.
* L-Glutamate <=> 2-Oxoglutarate. L-Glutamate + NAD+ + H2O <=> 2-Oxoglutarate + Ammonia + NADH + H+ (R00243, EC 1.4.1.3). Catalysed by glutamate dehydrogenase (NAD(P)+): glud1b, 128453015.
